Organism: Rattus norvegicus
Category: Metabolic
Propagated by homology from PW026070

## Description
A triglyceride (TG, triacylglycerol, TAG, or triacylglyceride) is an ester derived from glycerol and three fatty acids. Triglycerides are the main constituents of body fat in humans and other animals, as well as vegetable fat. They are also present in the blood to enable the bidirectional transference of adipose fat and blood glucose from the liver, and are a major component of human skin oils. (Wikipedia) De novo biosynthesis of triglycerides is also known as the phosphatidic acid pathway, and it is mainly associated with the liver and adipose tissue. All membrane-localized enzymes are coloured dark green in the image. First, dihydroxyacetone phosphate (or glycerone phosphate) from glycolysis is used by the cytosolic enzyme glycerol-3-phosphate dehydrogenase [NAD(+)] to synthesize sn-glycerol 3-phosphate. Second, the mitochondrial outer membrane enzyme glycerol-3-phosphate acyltransferase esterifies an acyl-group to the sn-1 position of sn-glycerol 3-phosphate to form 1-acyl-sn-glycerol 3-phosphate (lysophosphatidic acid or LPA). The next three steps are localized to the endoplasmic reticulum membrane. The enzyme 1-acyl-sn-glycerol-3-phosphate acyltransferase converts LPA into phosphatidic acid (1,2-diacyl-sn-glycerol 3-phosphate) by esterifying an acyl-group to the sn-2 position of the glycerol backbone. Next, magnesium-dependent phosphatidate phosphatase catalyzes the conversion of phosphatidic acid into diacylglycerol. Last, the enzyme diacylglycerol O-acyltransferase synthesizes triacylglycerol from diacylglycerol and a fatty acyl-CoA.

## Reactions among these elements
1. Dihydroxyacetone phosphate + NADH => Glycerol 3-phosphate + NAD; catalyst: Glycerol-3-phosphate dehydrogenase [NAD(+)], cytoplasmic
2. Docosadienoyl-CoA + Glycerol 3-phosphate => Coenzyme A + LysoPA(22:2(13Z,16Z)/0:0); catalyst: Glycerol-3-phosphate acyltransferase (Gpat2)
3. LysoPA(22:2(13Z,16Z)/0:0) + Eicosapentaenoyl-CoA => Coenzyme A + PA(22:2(13Z,16Z)/20:5(5Z,8Z,11Z,14Z,17Z)); catalyst: 1-Acyl-sn-glycerol-3-phosphate acyltransferase
4. PA(22:2(13Z,16Z)/20:5(5Z,8Z,11Z,14Z,17Z)) + Water => DG(22:2(13Z,16Z)/20:5(5Z,8Z,11Z,14Z,17Z)/0:0) + Phosphate; catalyst: Phosphatidate phosphatase
5. DG(22:2(13Z,16Z)/20:5(5Z,8Z,11Z,14Z,17Z)/0:0) + α-Linolenoyl-CoA => TG(22:2(13Z,16Z)/20:5(5Z,8Z,11Z,14Z,17Z)/18:3(9Z,12Z,15Z)) + Coenzyme A; catalyst: Diacylglycerol O-acyltransferase

## Proteins
Glycerol-3-phosphate dehydrogenase [NAD(+)], cytoplasmic (Gpd1, Q5I0F4)

## Metabolites
Coenzyme A; DG(22:2(13Z,16Z)/20:5(5Z,8Z,11Z,14Z,17Z)/0:0); Dihydroxyacetone phosphate; Docosadienoyl-CoA; Eicosapentaenoyl-CoA; Glycerol 3-phosphate; Hydrogen Ion; LysoPA(22:2(13Z,16Z)/0:0); NAD; NADH; PA(22:2(13Z,16Z)/20:5(5Z,8Z,11Z,14Z,17Z)); Phosphate; TG(22:2(13Z,16Z)/20:5(5Z,8Z,11Z,14Z,17Z)/18:3(9Z,12Z,15Z)); Water; α-Linolenoyl-CoA

Pathway: De Novo Triacylglycerol Biosynthesis TG(22:2(13Z,16Z)/20:5(5Z,8Z,11Z,14Z,17Z)/18:3(9Z,12Z,15Z)) (PW175399)